Prokaryote_Universal (emmamglass/reconstructor): kaempferol glycoside biosynthesis (Arabidopsis)
Organism: an organism or community that the file does not name
21 reactions.
The model file names no subsystems; reactions are grouped by the subsystem or pathway that their identifiers have in BiGG, VMH, KEGG or MetaCyc, so a group may be only a fragment of its pathway.

1. RXN-8263 (rxn24727_c), EC 2.4.1.237
   H+ + 3,4',5,7-Tetrahydroxyflavone + UDP-GLUCOSE ⇌ UDP + kaempferol 7-O-glucoside  (cytosol)

2. RXN-8263 (rxn30949_c), EC 2.4.1.237
   UDP-glucose + H+ + 3,4',5,7-Tetrahydroxyflavone ⇌ UDP + kaempferol 7-O-glucoside  (cytosol)

3. RXN-8263 (rxn38452_c), EC 2.4.1.237
   H+ + 3,4',5,7-Tetrahydroxyflavone + UDP-GLUCOSE ⇌ UDP + kaempferol 7-O-glucoside  (cytosol)

4. RXN-8263 (rxn38453_c), EC 2.4.1.237
   UDP-glucose + H+ + 3,4',5,7-Tetrahydroxyflavone ⇌ UDP + kaempferol 7-O-glucoside  (cytosol)

5. RXN1F-461 (rxn26524_c), EC 2.4.1.91
   3,4',5,7-Tetrahydroxyflavone + UDP-GLUCOSE ⇌ UDP + Kaempferol 3-O-glucoside  (cytosol)

6. RXN-8270 (rxn24737_c), EC 2.4.1.-
   H+ + Kaempferol 3-O-glucoside + UDP-GLUCOSE ⇌ UDP + kaempferol 3,7-O-diglucoside  (cytosol)

7. RXN-8270 (rxn24738_c), EC 2.4.1.-
   UDP-glucose + H+ + Kaempferol 3-O-glucoside ⇌ UDP + kaempferol 3,7-O-diglucoside  (cytosol)

8. RXN-8289 (rxn24755_c), EC 2.4.1.239
   Kaempferol 3-O-glucoside + UDP-GLUCOSE ⇌ UDP + kaempferol 3-O-beta-D-glucosyl-(1->2)-beta-D-glucoside  (cytosol)

9. RXN-8289 (rxn37351_c), EC 2.4.1.239
   UDP-glucose + Kaempferol 3-O-glucoside ⇌ UDP + kaempferol 3-O-beta-D-glucosyl-(1->2)-beta-D-glucoside  (cytosol)

10. kaempferol 3-O-sophoroside 7-O-rhamnosyltransferase (rxn45652_c)
   H+ + UDP-L-rhamnose + kaempferol 3-O-beta-D-glucosyl-(1->2)-beta-D-glucoside ⇌ UDP + kaempferol 3-O-sophoroside-7-O-rhamnoside  (cytosol)

11. RXN1F-443 (rxn26521_c), EC 2.4.1.-
   H+ + dTDP-rhamnose + Kaempferol 3-O-glucoside ⇌ dTDP + kaempferol-3-O-beta-D-glucopyranoside-7-O-alpha-L-rhamnopyranoside  (cytosol)

12. RXN1F-474 (rxn26526_c), EC 2.4.1.-
   dTDP-rhamnose + 3,4',5,7-Tetrahydroxyflavone ⇌ dTDP + kaempferol-3-O-alpha-L-rhamnopyranoside  (cytosol)

13. RXN1F-475 (rxn26527_c)
   H+ + dTDP-rhamnose + kaempferol-3-O-alpha-L-rhamnopyranoside ⇌ dTDP + kaempferol-3,7-bis-O-alpha-L-rhamnoside  (cytosol)

14. RXN1F-475 (rxn31011_c)
   H+ + UDP-L-rhamnose + kaempferol-3-O-alpha-L-rhamnopyranoside ⇌ UDP + kaempferol-3,7-bis-O-alpha-L-rhamnoside  (cytosol)

15. RXN-8266 (rxn24731_c), EC 2.4.1.-
   H+ + kaempferol-3-O-alpha-L-rhamnopyranoside + UDP-GLUCOSE ⇌ UDP + kaempferol 3-O-rhamnoside-7-O-glucoside  (cytosol)

16. RXN-8266 (rxn24732_c), EC 2.4.1.-
   UDP-glucose + H+ + kaempferol-3-O-alpha-L-rhamnopyranoside ⇌ UDP + kaempferol 3-O-rhamnoside-7-O-glucoside  (cytosol)

17. RXN1F-474 (rxn31010_c)
   UDP-L-rhamnose + 3,4',5,7-Tetrahydroxyflavone ⇌ UDP + kaempferol-3-O-alpha-L-rhamnopyranoside  (cytosol)

18. RXN1F-443 (rxn31008_c)
   H+ + UDP-L-rhamnose + Kaempferol 3-O-glucoside ⇌ UDP + kaempferol-3-O-beta-D-glucopyranoside-7-O-alpha-L-rhamnopyranoside  (cytosol)

19. RXN1F-461 (rxn38540_c), EC 2.4.1.91
   3,4',5,7-Tetrahydroxyflavone + UDP-GLUCOSE ⇌ UDP + Kaempferol 3-O-glucoside  (cytosol)

20. rxn48460_c
   UDP-glucose + Kaempferol 3-O-glucoside ⇌ UDP + kaempferol 3-O-beta-gentiobioside  (cytosol)

21. rxn45264_c
   H+ + UDP-L-rhamnose + kaempferol 3-O-beta-gentiobioside ⇌ UDP + kaempferol 3-O-glucosyl(1->6)glucoside-7-O-rhamnoside  (cytosol)